One subsystem of Path2Models BMID000000140352, a genome-scale metabolic model of Dictyoglomus turgidum (strain Z-1310 / DSM 6724): 1 reaction and 4 genes.
The model assigns no subsystems; reactions are grouped by the KEGG pathway of their KEGG reaction, so a group may be only a fragment of its pathway. Arrows are two-way because the pipeline did not curate directions.

1. Acetyl-CoA:carbon-dioxide ligase (ADP-forming), EC 6.4.1.2
   H(+) + malonyl-CoA(5-) + ADP + phosphate <=> acetyl-CoA(4-) + ATP + bicarbonate  (intracellular)
   Genes: Dtur_1038 or Dtur_1039 or Dtur_1389 or Dtur_1390

Genes: Dtur_1038, Dtur_1039, Dtur_1389, Dtur_1390

Subsystem: Aflatoxin biosynthesis